Valine, leucine, and isoleucine metabolism in Escherichia coli BCE032 MS 12
Subsystem of AGORA2 Escherichia coli BCE032 MS 12, a genome-scale metabolic model of Escherichia coli BCE032 MS 12, version 2.01. It holds 33 reactions and 39 genes.

1. acyl-CoA dehydrogenase (Isobutiryl-CoA), EC 1.3.8.1
   2 isobutyryl-CoA(4-) + O2 => 2 2-Methylprop-2-enoyl-CoA + 2 H2O  (cytosol)
   Genes: ECBCE032MS12_RS01300
   MetaNetX MNXR428

2. L-2-aminohexanedioate:L-cysteine:L-valine ligase (AMP-forming, valine-inverting)
   L-2-aminoadipate(1-) + 3 ATP + L-cysteine + H2O + L-valine <=> 3 AMP + delta(L-2-Aminoadipyl)-L-cysteinyl-D-valine + 3 H+ + 3 Diphosphate  (cytosol)
   Genes: WP_000593266.1

3. (2S)-alpha-Leucine 2,3-aminomutase
   L-leucine <=> (3R)-beta-Leucine  (cytosol)
   Genes: ECBCE032MS12_RS12330

4. dihydroxy-acid dehydratase (2,3-dihydroxy-3-methylbutanoate), EC 4.2.1.9
   (R)-2,3-Dihydroxy-3-methylbutanoate => 3-methyl-2-oxobutanoate + H2O  (cytosol)
   Genes: 1116117.3.4159.peg
   MetaNetX MNXR68691

5. 3-methyl-2-oxobutanoate synthase, EC 2.3.3.13, 4.1.3.12
   3-Carboxy-3-hydroxy-4-methylpentanoate + CoA + H+ <=> 3-methyl-2-oxobutanoate + Acetyl-CoA + H2O  (cytosol)
   Genes: 1116117.3.83.peg
   MetaNetX MNXR3135

6. Valine Transaminase, EC 2.6.1.42, 2.6.1.6
   2-Oxoglutarate + L-valine <=> 3-methyl-2-oxobutanoate + L-glutamate  (cytosol)
   Genes: 1116117.3.4158_18.peg
   KEGG R01214; MetaNetX MNXR96230

7. Valine-pyruvate aminotransferase, reversible, EC 2.6.1.66
   Pyruvate + L-valine <=> 3-methyl-2-oxobutanoate + L-alanine  (cytosol)
   Genes: 1116117.3.3931.peg
   MetaNetX MNXR5342

8. Isoleucine Transaminase, EC 2.6.1.42
   2-Oxoglutarate + L-isoleucine <=> 3-methyl-2-oxopentanoate + L-glutamate  (cytosol)
   Genes: 1116117.3.4158_18.peg
   Rhea 24804; KEGG R02199; MetaNetX MNXR96228

9. 2-oxoisovalerate dehydrogenase (acylating; 3-methyl-2-oxopentanoate), EC 1.2.1.25
   3-methyl-2-oxopentanoate + CoA + NAD+ => 2-methylbutanoyl-CoA(4-) + CO2 + NADH  (cytosol)
   MetaNetX MNXR79602

10. (S)-2-methylbutanoyl-CoA:oxygen 2,3-oxidoreductase, EC 1.3.8.1
   2 2-methylbutanoyl-CoA(4-) + O2 => 2 2-methylcrotonoyl-CoA(4-) + 2 H2O  (cytosol)
   Genes: ECBCE032MS12_RS01300
   MetaNetX MNXR79601

11. Leucine Transaminase, EC 2.6.1.42, 2.6.1.6, 2.6.1.67
   2-Oxoglutarate + L-leucine <=> 4-methyl-2-oxopentanoate + L-glutamate  (cytosol)
   Genes: 1116117.3.4158_18.peg
   Rhea 18324; KEGG R01090; MetaNetX MNXR96229

12. 2-oxoisovalerate dehydrogenase (acylating; 4-methyl-2-oxopentaoate), EC 1.2.1.25
   4-methyl-2-oxopentanoate + CoA + NAD+ <=> CO2 + Isovaleryl-CoA + NADH  (cytosol)
   MetaNetX MNXR3955

13. 3 hydroxyisobutyrate dehydrogenase, EC 1.1.1.31
   3-hydroxy-2-methylpropanoate + NAD+ => 2-methyl-3-oxopropanoate + H+ + NADH  (cytosol)
   Genes: ECBCE032MS12_RS21200 or ECBCE032MS12_RS12735
   MetaNetX MNXR2960

14. (2R,3S)-3-methylmalate:NAD+ oxidoreductase
   D-erythro-3-Methylmalate + NAD+ => 2-Oxobutanoate + CO2 + NADH  (cytosol)
   Genes: 1116117.3.82.peg

15. (S)-2-Aceto-2-hydroxybutanoate pyruvate-lyase (carboxylating), EC 2.2.1.6
   2-Oxobutanoate + Hydroxy ethyl Thiamin diphosphate <=> (S)-2-Aceto-2-hydroxybutanoate + Thiamine diphosphate  (cytosol)
   Genes: 1116117.3.4064_7.peg or 1116117.3.4065_6.peg or 1116117.3.4156_6.peg or 1116117.3.4157_7.peg or 1116117.3.88_6.peg or 1116117.3.89_7.peg
   MetaNetX MNXR79679

16. (S)-2-Aceto-2-hydroxybutanoate isomerase, EC 1.1.1.86, 5.4.99.3
   (S)-2-Aceto-2-hydroxybutanoate <=> (R)-3-Hydroxy-3-methyl-2-oxopentanoate  (cytosol)
   Genes: (ECBCE032MS12_RS20845 or WP_000024939.1) or (WP_000024939.1 or ECBCE032MS12_RS20845)
   MetaNetX MNXR76597

17. (R)-2,3-Dihydroxy-3-methylpentanoate:NADP+ oxidoreductase, EC 1.1.1.86
   (R)-2,3-Dihydroxy-3-methylpentanoate + NADP+ <=> (R)-3-Hydroxy-3-methyl-2-oxopentanoate + H+ + NADPH  (cytosol)
   Genes: (ECBCE032MS12_RS20845 or WP_000024939.1) or (WP_000024939.1 or ECBCE032MS12_RS20845)
   MetaNetX MNXR83171

18. ketol-acid reductoisomerase (2-Acetolactate), EC 1.1.1.86
   (S)-2-Aceto-2-hydroxybutanoate + H+ + NADPH <=> (R)-2,3-Dihydroxy-3-methylpentanoate + NADP+  (cytosol)
   Genes: 1116117.3.4162.peg

19. Dihydroxy-acid dehydratase (2,3-dihydroxy-3-methylpentanoate), EC 4.2.1.9
   (R)-2,3-Dihydroxy-3-methylpentanoate => 3-methyl-2-oxopentanoate + H2O  (cytosol)
   Genes: 1116117.3.4159.peg
   MetaNetX MNXR79704

20. pyruvatethiamin diphosphate acetaldehydetransferase, EC 2.2.1.6
   H+ + Pyruvate + Thiamine diphosphate => CO2 + Hydroxy ethyl Thiamin diphosphate  (cytosol)
   Genes: ((ECBCE032MS12_RS00465 or ECBCE032MS12_RS20315 or ECBCE032MS12_RS20815) and (ECBCE032MS12_RS20310 or ECBCE032MS12_RS00470 or ECBCE032MS12_RS20820 or ECBCE032MS12_RS25915 or WP_001355663.1)) or (ECBCE032MS12_RS00650 or WP_000003820.1) or WP_001387298.1
   MetaNetX MNXR73600

21. 2-Acetolactate pyruvate-lyase (carboxylating), EC 2.2.1.6
   (S)-2-Acetolactate + Thiamine diphosphate <=> Hydroxy ethyl Thiamin diphosphate + Pyruvate  (cytosol)
   Genes: 1116117.3.4064_7.peg or 1116117.3.4065_6.peg or 1116117.3.4156_6.peg or 1116117.3.4157_7.peg or 1116117.3.88_6.peg or 1116117.3.89_7.peg
   MetaNetX MNXR70454

22. acetolactate synthase, EC 2.2.1.6
   H+ + 2 Pyruvate => (S)-2-Acetolactate + CO2  (cytosol)
   Genes: WP_001387298.1
   MetaNetX MNXR68259

23. (S)-2-Acetolactate isomerase, EC 5.4.99.3, 1.1.1.86
   (S)-2-Acetolactate <=> 2-Oxo-3-hydroxyisovalerate  (cytosol)
   Genes: 1116117.3.4162.peg
   MetaNetX MNXR74397

24. ketol-acid reductoisomerase (2,3-dihydroxy-3-methylbutanoate), EC 1.1.1.86
   (R)-2,3-Dihydroxy-3-methylbutanoate + NADP+ <=> 2-Oxo-3-hydroxyisovalerate + H+ + NADPH  (cytosol)
   Genes: 1116117.3.4162.peg
   MetaNetX MNXR74267

25. ketol-acid reductoisomerase (2,3-dihydroxy-3-methylbutanoate), EC 1.1.1.86
   (R)-2,3-Dihydroxy-3-methylbutanoate + NADP+ <=> (S)-2-Acetolactate + H+ + NADPH  (cytosol)
   Genes: 1116117.3.4162.peg
   MetaNetX MNXR69294

26. Lipoamide synthase, EC 1.2.4.1
   S-Acetyldihydrolipoamide + Thiamine diphosphate => Hydroxy ethyl Thiamin diphosphate + lipoamide  (cytosol)
   Genes: ECBCE032MS12_RS00650 or WP_000003820.1
   MetaNetX MNXR79609

27. 3-isopropylmalate dehydrogenase (EC 1.1.1.85)
   3-Carboxy-2-hydroxy-4-methylpentanoate + NAD+ <=> 3-Carboxy-4-methyl-2-oxopentanoate + H+ + NADH  (cytosol)
   Genes: 1116117.3.82.peg
   MetaNetX MNXR3132

28. 2-Oxo-4-methyl-3-carboxypentanoate decarboxylation, EC 1.1.1.85
   3-Carboxy-4-methyl-2-oxopentanoate + H+ => 4-methyl-2-oxopentanoate + CO2  (cytosol)
   MetaNetX MNXR3962

29. 3-isopropylmalate dehydratase, EC 4.2.1.33
   3-Carboxy-2-hydroxy-4-methylpentanoate <=> 2-Isopropylmaleate + H2O  (cytosol)
   Genes: 1116117.3.80_16.peg or 1116117.3.81_15.peg
   MetaNetX MNXR3134

30. 2-isopropylmalate hydratase, EC 4.2.1.33
   2-Isopropylmaleate + H2O <=> 3-Carboxy-3-hydroxy-4-methylpentanoate  (cytosol)
   Genes: 1116117.3.80_16.peg or 1116117.3.81_15.peg
   MetaNetX MNXR3133

31. 2-Methylacetyl-CoA thiolase, EC 2.3.1.16
   2-methylacetoacetyl-CoA(4-) + CoA => Acetyl-CoA + Propanoyl-CoA  (cytosol)
   Genes: WP_000531952.1 or WP_000438725.1 or ECBCE032MS12_RS12115 or ECBCE032MS12_RS21195 or ECBCE032MS12_RS12740
   MetaNetX MNXR342

32. Methylmalonyl Coenzyme A Decarboxylase, EC 4.1.1.9
   H+ + (S)-methylmalonyl-CoA(5-) => CO2 + Propanoyl-CoA  (cytosol)
   Genes: WP_000122080.1 or ECBCE032MS12_RS15770
   MetaNetX MNXR74464

33. (2R,3S)-2-methylmalyl-CoA hydro-lyase (2-methylfumaryl-CoA-forming)
   L-erythro-3-Methylmalyl-CoA <=> H2O + H+ + Mesaconyl-CoA  (cytosol)
   Genes: ECBCE032MS12_RS21200 or ECBCE032MS12_RS12735

Genes: ECBCE032MS12_RS20845, WP_000024939.1, 1116117.3.83.peg, 1116117.3.4064_7.peg, 1116117.3.4065_6.peg, 1116117.3.4156_6.peg, 1116117.3.4157_7.peg, 1116117.3.88_6.peg, 1116117.3.89_7.peg, WP_001387298.1, ECBCE032MS12_RS00465, ECBCE032MS12_RS20315, ECBCE032MS12_RS20815, ECBCE032MS12_RS20310, ECBCE032MS12_RS00470, ECBCE032MS12_RS20820, ECBCE032MS12_RS25915, WP_001355663.1, ECBCE032MS12_RS00650, WP_000003820.1, ECBCE032MS12_RS01300, WP_000593266.1, 1116117.3.4162.peg, ECBCE032MS12_RS12330, 1116117.3.4159.peg, ECBCE032MS12_RS21200, ECBCE032MS12_RS12735, 1116117.3.4158_18.peg, 1116117.3.82.peg, 1116117.3.80_16.peg, 1116117.3.81_15.peg, WP_000531952.1, WP_000438725.1, ECBCE032MS12_RS12115, ECBCE032MS12_RS21195, ECBCE032MS12_RS12740, WP_000122080.1, ECBCE032MS12_RS15770, 1116117.3.3931.peg